One subsystem of SRR9274780.asm1 (Gibbons-Lab/2021_microbiome_course_data), a genome-scale metabolic model of an organism or community that the file does not name: 4 reactions and 1 gene.
The model file names no subsystems; reactions are grouped by the subsystem or pathway that their identifiers have in BiGG, VMH, KEGG or MetaCyc, so a group may be only a fragment of its pathway.

1. Cadmium  Cd2  transport out via proton antiport  cytosolexternal
   Cadmium [cytosol] + H+ [periplasm] → Cadmium [extracellular space] + H+ [cytosol]
   Genes: k141_0_23

2. Cadmium  Cd2  transport out via proton antiport  periplasmexternal
   Cadmium [periplasm] + H+ [periplasm] → Cadmium [extracellular space] + H+ [cytosol]
   Genes: k141_0_23

3. Zinc  Zn2  transport out via proton antiport  cytosolexternal
   H+ [periplasm] + Zinc [cytosol] → H+ [cytosol] + Zinc [extracellular space]
   Genes: k141_0_23

4. Zinc  Zn2  transport out via proton antiport  periplasmexternal
   H+ [periplasm] + Zinc [periplasm] → H+ [cytosol] + Zinc [extracellular space]
   Genes: k141_0_23

Subsystem: Heavy Metal Tolerance